# Bacterial secretion system - Streptococcus dysgalactiae subsp. equisimilis GGS_124
KEGG pathway sds03070
Organism: Streptococcus dysgalactiae subsp. equisimilis GGS_124 (Prokaryotes > Bacteria > Bacilli > Streptococcus)
Genes are placed on KEGG's reference pathway by orthology. The organism may not use every step.
Class: Environmental Information Processing > Membrane transport

[Genes]
- secE (SDEG_2031): preprotein translocase subunit [K03073]
- secG (SDEG_0537): translocase [K03075]
- secY (SDEG_0091): protein translocase subunit [K03076]
- yajC (SDEG_0240): protein translocase subunit [K03210]
- SDEG_0407: OxaA-like protein precursor [K03217]
- SDEG_1962: membrane protein oxaA 1 precursor [K03217]
- secA (SDEG_1868): translocase [K03070; EC 7.4.2.8]
- ftzY (SDEG_0579): putative cell division protein [K03110]
- ffh (SDEG_0960): signal recognition particle subunit [K03106; EC 3.6.5.4]
